guanosine nucleotides degradation III in Pseudoflavonifractor capillosus ATCC 29799
Subsystem of Generated by homology with MetaCyc database (JunGeng/Microbiota-D3), a genome-scale metabolic model of Pseudoflavonifractor capillosus ATCC 29799. It holds 3 reactions and 6 genes.

- guanosine + phosphate ⇌ guanine + alpha-D-ribose-1-phosphate in the system. guanosine phosphorylase (EC 2.4.2.15, 2.4.2.1), encoded by WP_006572018.1 or WP_006573269.1.
- guanine + H+ + H2O → ammonium + xanthine in the system. guanine deaminase (EC 3.5.4.3), encoded by WP_040646640.1.
- NAD+ + H2O + xanthine ⇌ NADH + H+ + urate in the system. xanthine:NAD+ oxidoreductase;xanthine dehydrogenase (EC 1.17.1.4), encoded by WP_006572137.1 or WP_006572138.1 or WP_006572139.1.

Genes: WP_006572137.1, WP_006572138.1, WP_006572139.1, WP_040646640.1, WP_006572018.1, WP_006573269.1